Terpenoid backbone biosynthesis in Actinosynnema mirum (strain ATCC 29888 / DSM 43827 / NBRC 14064 / IMRU 3971)
Subsystem of Path2Models BMID000000141939, a genome-scale metabolic model of Actinosynnema mirum (strain ATCC 29888 / DSM 43827 / NBRC 14064 / IMRU 3971). It holds 19 reactions and 33 genes.
The model assigns no subsystems; reactions are grouped by the KEGG pathway of their KEGG reaction, so a group may be only a fragment of its pathway. Arrows are two-way because the pipeline did not curate directions.

1. Acetyl-CoA:acetyl-CoA C-acetyltransferase (MNXR341_i), EC 2.3.1.16, 2.3.1.9
   CoA + acetoacetyl-CoA(4-) <=> 2 acetyl-CoA(4-)  (intracellular)
   Genes: Amir_0699 or Amir_4371 or Amir_5668 or Amir_6104 or Amir_6972

2. 1-Deoxy-D-xylulose-5-phosphate pyruvate-lyase (carboxylating) (MNXR1819_i), EC 2.2.1.7
   H(+) + pyruvate + D-glyceraldehyde 3-phosphate <=> CO(2) + 1-deoxy-D-xylulose 5-phosphate(2-)  (intracellular)
   Genes: Amir_1524 or Amir_5020 or MetaCyc_GH7R_1561_MONOMER

3. 1-Deoxy-D-xylulose-5-phosphate isomeroreductase (MNXR1818_i), EC 1.1.1.267
   H(+) + NADPH + 1-deoxy-D-xylulose 5-phosphate(2-) <=> 2-C-methyl-D-erythritol 4-phosphate(2-) + NADP(+)  (intracellular)
   Genes: Amir_5890 or MetaCyc_GH7R_5952_MONOMER

4. CTP: 2-C-Methyl-D-erythritol 4-phosphate cytidylyltransferase (MNXR3483_i), EC 2.7.7.60
   H(+) + diphosphate(3-) + 4-CDP-2-C-methyl-D-erythritol(2-) <=> H(+) + 2-C-methyl-D-erythritol 4-phosphate(2-) + CTP(3-)  (intracellular)
   Genes: Amir_0363 or MetaCyc_GH7R_378_MONOMER

5. dimethyallyl diphosphate:NADP+ oxidoreductase (MNXR57608_i), EC 1.17.1.2
   Dimethylallyl diphosphate + H2O + NADP(+) <=> H(+) + NADPH + 1-hydroxy-2-methyl-2-(E)-butenyl 4-diphosphate  (intracellular)
   Genes: Amir_0729 or Amir_5019 or MetaCyc_GH7R_749_MONOMER or MetaCyc_GH7R_5074_MONOMER

6. (E)-4-hydroxy-3-methylbut-2-en-1-yl-diphosphate:oxidized ferredoxin oxidoreductase (hydrating) (MNXR57061_i), EC 1.17.7.1
   H(+) + 2-C-methyl-D-erythritol 2,4-cyclic diphosphate(2-) + 2 reduced ferredoxin <=> 2 oxidized ferredoxin + H2O + 1-hydroxy-2-methyl-2-(E)-butenyl 4-diphosphate  (intracellular)
   Genes: Amir_5888 or MetaCyc_GH7R_5950_MONOMER

7. R08210 (MNXR55241_i), EC 1.17.1.2
   Dimethylallyl diphosphate + H2O + NAD(+) <=> H(+) + NADH(2-) + 1-hydroxy-2-methyl-2-(E)-butenyl 4-diphosphate  (intracellular)
   Genes: Amir_0729 or Amir_5019

8. isopentenyl-diphosphate:NAD(P)+ oxidoreductase (MNXR57060_i), EC 1.17.1.2
   H2O + NADP(+) + Isopentenyl diphosphate <=> H(+) + NADPH + 1-hydroxy-2-methyl-2-(E)-butenyl 4-diphosphate  (intracellular)
   Genes: Amir_0729 or Amir_5019 or MetaCyc_GH7R_749_MONOMER or MetaCyc_GH7R_5074_MONOMER

9. isopentenyl-diphosphate:NAD+ oxidoreductase (MNXR55660_i), EC 1.17.1.2
   H2O + NAD(+) + Isopentenyl diphosphate <=> H(+) + NADH(2-) + 1-hydroxy-2-methyl-2-(E)-butenyl 4-diphosphate  (intracellular)
   Genes: Amir_0729 or Amir_5019

10. geranylgeranyl reductase (MNXR56321_i), EC 1.3.1.83
   H(+) + Geranylgeranyl diphosphate + 3 NADPH <=> 3 NADP(+) + Phytyl diphosphate  (intracellular)
   Genes: MetaCyc_GH7R_6754_MONOMER

11. ATP:4-(Cytidine 5'-diphospho)-2-C-methyl-D-erythritol 2-phosphotransferase (MNXR1102_i), EC 2.7.1.148
   H(+) + 4-CDP-2-C-methyl-D-erythritol 2-phosphate + ADP <=> 4-CDP-2-C-methyl-D-erythritol(2-) + ATP  (intracellular)
   Genes: Amir_0649 or MetaCyc_GH7R_667_MONOMER

12. 2-Phospho-4-(cytidine 5'-diphospho)-2-C-methyl-D-erythritol CMP-lyase (cyclizing) (MNXR3474_i), EC 4.6.1.12
   4-CDP-2-C-methyl-D-erythritol 2-phosphate <=> 2-C-methyl-D-erythritol 2,4-cyclic diphosphate(2-) + CMP  (intracellular)
   Genes: Amir_0362 or MetaCyc_GH7R_377_MONOMER

13. Isopentenyl-diphosphate delta3-delta2-isomerase (MNXR55657_i), EC 5.3.3.2
   Dimethylallyl diphosphate <=> Isopentenyl diphosphate  (intracellular)
   Genes: Amir_5294 or MetaCyc_GH7R_5352_MONOMER

14. GPPSYN-RXN (MNXR55238_i), EC 2.5.1.1, 2.5.1.10, 2.5.1.29
   Dimethylallyl diphosphate + Isopentenyl diphosphate <=> Geranyl diphosphate + diphosphate(3-)  (intracellular)
   Genes: Amir_1400 or Amir_5018 or MetaCyc_GH7R_4439_MONOMER

15. Z-farnesyl diphosphate synthase (MNXR57259_i), EC 2.5.1.68
   3 H(+) + Geranyl diphosphate + Isopentenyl diphosphate <=> diphosphate(3-) + (2Z,6E)-Farnesyl diphosphate  (intracellular)
   Genes: Amir_0714

16. Geranyl-diphosphate:isopentenyl-diphosphate geranyltrans-transferase (MNXR55607_i), EC 2.5.1.1, 2.5.1.10, 2.5.1.29
   Geranyl diphosphate + Isopentenyl diphosphate <=> diphosphate(3-) + Farnesyl diphosphate  (intracellular)
   Genes: Amir_1400 or Amir_5018 or MetaCyc_GH7R_4439_MONOMER

17. (2E,6E)-farnesyl-diphosphate:isopentenyl-diphosphate cistransferase (adding 8 isopentenyl units) (MNXR55990_i), EC 2.5.1.31
   Farnesyl diphosphate + 8 Isopentenyl diphosphate <=> 8 diphosphate(3-) + Undecaprenyl diphosphate  (intracellular)
   Genes: Amir_1256 or MetaCyc_GH7R_734_MONOMER or MetaCyc_GH7R_1290_MONOMER

18. trans,trans-Farnesyl-diphosphate:isopentenyl-diphosphate farnesyltranstransferase (MNXR55435_i), EC 2.5.1.29
   Farnesyl diphosphate + Isopentenyl diphosphate <=> diphosphate(3-) + Geranylgeranyl diphosphate  (intracellular)
   Genes: Amir_1400 or Amir_5018

19. (2E,6E)-farnesyl-diphosphate:isopentenyl-diphosphate farnesyltranstransferase (adding 4 isopentenyl units) (MNXR57009_i), EC 2.5.1.30
   Farnesyl diphosphate + 4 Isopentenyl diphosphate <=> 4 diphosphate(3-) + all-trans-Heptaprenyl diphosphate  (intracellular)
   Genes: Amir_6668

Genes: Amir_0699, Amir_4371, Amir_5668, Amir_6104, Amir_6972, Amir_1524, Amir_5020, MetaCyc_GH7R_1561_MONOMER, Amir_5890, MetaCyc_GH7R_5952_MONOMER, Amir_0363, MetaCyc_GH7R_378_MONOMER, Amir_0649, MetaCyc_GH7R_667_MONOMER, Amir_0362, MetaCyc_GH7R_377_MONOMER, Amir_5888, MetaCyc_GH7R_5950_MONOMER, Amir_0729, Amir_5019, MetaCyc_GH7R_749_MONOMER, MetaCyc_GH7R_5074_MONOMER, Amir_5294, MetaCyc_GH7R_5352_MONOMER, Amir_1400, Amir_5018, MetaCyc_GH7R_4439_MONOMER, Amir_0714, Amir_1256, MetaCyc_GH7R_734_MONOMER, MetaCyc_GH7R_1290_MONOMER, Amir_6668, MetaCyc_GH7R_6754_MONOMER